Biosynthesis of secondary metabolites - Pseudomonas taetrolens (part 3 of 3)
KEGG pathway ptae01110
Organism: Pseudomonas taetrolens (Prokaryotes > Bacteria > other Gammaproteobacteria > Pseudomonas)
The steps and any description are KEGG's general ones. This genome's genes are matched to them by orthology.

[Further reactions]
- sn-Glycerol 3-phosphate <=> Glycerone phosphate. sn-Glycerol 3-phosphate + NAD+ <=> Glycerone phosphate + NADH + H+ (R00842, EC 1.1.1.94). Catalysed by glycerol-3-phosphate dehydrogenase (NAD(P)+): gpsA (NCTC10697_03074).
- sn-Glycerol 3-phosphate <=> Glycerone phosphate. sn-Glycerol 3-phosphate + NADP+ <=> Glycerone phosphate + NADPH + H+ (R00844, EC 1.1.1.94). Catalysed by glycerol-3-phosphate dehydrogenase (NAD(P)+): gpsA.
- sn-Glycerol 3-phosphate <=> Glycerone phosphate. sn-Glycerol 3-phosphate + FAD <=> Glycerone phosphate + FADH2 (R00848, EC 1.1.5.3). Catalysed by glycerol-3-phosphate dehydrogenase: glpD (NCTC10697_00978).
- sn-Glycerol 3-phosphate <=> 1-Acyl-sn-glycerol 3-phosphate. sn-Glycerol 3-phosphate + Acyl-CoA <=> 1-Acyl-sn-glycerol 3-phosphate + CoA (R00851, EC 2.3.1.15). Catalysed by glycerol-3-phosphate O-acyltransferase: plsB (NCTC10697_03473).
- sn-Glycerol 3-phosphate <=> 1-Acyl-sn-glycerol 3-phosphate. Acyl phosphate + sn-Glycerol 3-phosphate <=> 1-Acyl-sn-glycerol 3-phosphate + Orthophosphate (R12241, EC 2.3.1.275). Catalysed by acyl phosphate:glycerol-3-phosphate acyltransferase: plsY (NCTC10697_00447).
- D-Ribulose 5-phosphate <=> D-Xylulose 5-phosphate (R01529, EC 5.1.3.1). Catalysed by ribulose-phosphate 3-epimerase: rpe (NCTC10697_00473).
- 2-Polyprenyl-6-methoxyphenol <=> 2-Polyprenyl-6-methoxy-1,4-benzoquinone. 2-Polyprenyl-6-methoxyphenol + Oxygen <=> 2-Polyprenyl-6-methoxy-1,4-benzoquinone + H2O (R08773, EC 1.14.13.-). Catalysed by 2-octaprenyl-6-methoxyphenol hydroxylase: ubiH.
- 2-Polyprenyl-6-methoxy-1,4-benzoquinone <=> 2-Polyprenyl-3-methyl-6-methoxy-1,4-benzoquinone. 2-Polyprenyl-6-methoxy-1,4-benzoquinone + S-Adenosyl-L-methionine <=> 2-Polyprenyl-3-methyl-6-methoxy-1,4-benzoquinone + S-Adenosyl-L-homocysteine (R08774). Catalysed by demethylmenaquinone methyltransferase / 2-methoxy-6-polyprenyl-1,4-benzoquinol methylase: ubiE_2.
- 2-Polyprenyl-3-methyl-6-methoxy-1,4-benzoquinone <=> 2-Polyprenyl-3-methyl-5-hydroxy-6-methoxy-1,4-benzoquinone. 2-Polyprenyl-3-methyl-6-methoxy-1,4-benzoquinone + Reduced acceptor + Oxygen <=> 2-Polyprenyl-3-methyl-5-hydroxy-6-methoxy-1,4-benzoquinone + Acceptor + H2O (R08775, EC 1.14.13.-). Catalysed by 3-demethoxyubiquinol 3-hydroxylase: coq7.
- D-Fructose 1,6-bisphosphate <=> Glycerone phosphate + D-Glyceraldehyde 3-phosphate (R01068, EC 4.1.2.13). Catalysed by fructose-bisphosphate aldolase, class II: fda (NCTC10697_00349).
- D-Glyceraldehyde 3-phosphate <=> Glycerone phosphate (R01015, EC 5.3.1.1). Catalysed by triosephosphate isomerase (TIM): tpiA (NCTC10697_03803).
- D-Glyceraldehyde 3-phosphate <=> 3-Phospho-D-glyceroyl phosphate. D-Glyceraldehyde 3-phosphate + Orthophosphate + NAD+ <=> 3-Phospho-D-glyceroyl phosphate + NADH + H+ (R01061, EC 1.2.1.12). Catalysed by glyceraldehyde 3-phosphate dehydrogenase (phosphorylating): gap (NCTC10697_01342), gap2 (NCTC10697_03373).
- D-Glyceraldehyde 3-phosphate + D-Fructose 6-phosphate <=> D-Erythrose 4-phosphate + D-Xylulose 5-phosphate. D-Fructose 6-phosphate + D-Glyceraldehyde 3-phosphate <=> D-Erythrose 4-phosphate + D-Xylulose 5-phosphate (R01067, EC 2.2.1.1). Catalysed by transketolase: tktA (NCTC10697_00345), dxs_2 (NCTC10697_01730), tktB (NCTC10697_01731).
- D-Glyceraldehyde 3-phosphate + Sedoheptulose 7-phosphate <=> D-Xylulose 5-phosphate + D-Ribose 5-phosphate. Sedoheptulose 7-phosphate + D-Glyceraldehyde 3-phosphate <=> D-Ribose 5-phosphate + D-Xylulose 5-phosphate (R01641, EC 2.2.1.1). Catalysed by transketolase: tktA, dxs_2, tktB.
- D-Ribose 5-phosphate <=> 5-Phospho-alpha-D-ribose 1-diphosphate. ATP + D-Ribose 5-phosphate <=> AMP + 5-Phospho-alpha-D-ribose 1-diphosphate (R01049, EC 2.7.6.1). Catalysed by ribose-phosphate pyrophosphokinase: prs (NCTC10697_03687).
- D-Ribose 5-phosphate <=> D-Ribulose 5-phosphate (R01056, EC 5.3.1.6). Catalysed by ribose 5-phosphate isomerase A: rpiA (NCTC10697_00236).
- D-Glyceraldehyde 3-phosphate + Sedoheptulose 7-phosphate <=> D-Erythrose 4-phosphate + D-Fructose 6-phosphate. Sedoheptulose 7-phosphate + D-Glyceraldehyde 3-phosphate <=> D-Erythrose 4-phosphate + D-Fructose 6-phosphate (R08575, EC 2.2.1.2). Catalysed by transaldolase: tal (NCTC10697_01787).
- D-Fructose 6-phosphate <=> D-Fructose 1,6-bisphosphate. D-Fructose 1,6-bisphosphate + H2O <=> D-Fructose 6-phosphate + Orthophosphate (R00762, EC 3.1.3.11). Catalysed by fructose-1,6-bisphosphatase I: fbp_2 (NCTC10697_04252).
- L-2-Aminoadipate <=> 2-Oxoadipate. L-2-Aminoadipate + 2-Oxoglutarate <=> 2-Oxoadipate + L-Glutamate (R01939, EC 2.6.1.39). Catalysed by 2-aminoadipate transaminase: lysN.
- 2-Oxoadipate <=> Glutaryl-CoA. 2-Oxoadipate + CoA + NAD+ <=> Glutaryl-CoA + CO2 + NADH + H+ (R01933, EC 1.2.1.-). Catalysed by dihydrolipoyl dehydrogenase: lpdG, lpdV; 2-oxoglutarate dehydrogenase E2 component (dihydrolipoamide succinyltransferase): sucB.
- Glutaryl-CoA <=> Crotonoyl-CoA. Glutaryl-CoA + Electron-transferring flavoprotein <=> Crotonoyl-CoA + Reduced electron-transferring flavoprotein + CO2 (R02488, EC 1.3.8.6). Catalysed by glutaryl-CoA dehydrogenase: mmgC1 (NCTC10697_04411).
- Indole <=> L-Tryptophan. L-Serine + Indole <=> L-Tryptophan + H2O (R00674, EC 4.2.1.20). Catalysed by tryptophan synthase alpha chain: trpA; tryptophan synthase beta chain: trpB.
- Shikimate <=> 3-Dehydroshikimate. Shikimate + PQQ <=> 3-Dehydroshikimate + PQQH2 (R02415, EC 1.1.5.8). Catalysed by quinate dehydrogenase (quinone): quiA_1 (NCTC10697_02340), quiA_2 (NCTC10697_02792).
- Urea <=> Urea-1-carboxylate. ATP + Urea + HCO3- <=> ADP + Orthophosphate + Urea-1-carboxylate (R00774, EC 6.3.4.6). Catalysed by urea/guanidine carboxylase: kipI_1 (NCTC10697_02265).
- L-Arginine <=> L-Citrulline. L-Arginine + H2O <=> L-Citrulline + Ammonia (R00552, EC 3.5.3.6). Catalysed by arginine deiminase: arcA_2 (NCTC10697_03382).
- L-Arginine <=> Agmatine. L-Arginine <=> Agmatine + CO2 (R00566, EC 4.1.1.19). Catalysed by arginine decarboxylase: speA (NCTC10697_03973).
- Agmatine <=> N-Carbamoylputrescine. Agmatine + H2O <=> N-Carbamoylputrescine + Ammonia (R01416, EC 3.5.3.12). Catalysed by agmatine deiminase: aguA (NCTC10697_04311).
- Prephenate <=> 3-(4-Hydroxyphenyl)pyruvate. Prephenate + NAD+ <=> 3-(4-Hydroxyphenyl)pyruvate + CO2 + NADH + H+ (R01728, EC 1.3.1.12). Catalysed by cyclohexadieny/prephenate dehydrogenase / 3-phosphoshikimate 1-carboxyvinyltransferase: aroA.
- Isocitrate <=> Oxalosuccinate. Isocitrate + NADP+ <=> Oxalosuccinate + NADPH + H+ (R01899, EC 1.1.1.42). Catalysed by isocitrate dehydrogenase: icd2 (NCTC10697_01524), icd (NCTC10697_01525).
- Oxalosuccinate <=> 2-Oxoglutarate. Oxalosuccinate <=> 2-Oxoglutarate + CO2 (R00268, EC 1.1.1.42). Catalysed by isocitrate dehydrogenase: icd2, icd.
- (S)-Malate <=> Oxaloacetate. (S)-Malate + Quinone <=> Oxaloacetate + Hydroquinone (R00361, EC 1.1.5.4). Catalysed by malate dehydrogenase (quinone): mqo2 (NCTC10697_00814), mqo_2 (NCTC10697_02636).
- (S)-Malate <=> Fumarate. (S)-Malate <=> Fumarate + H2O (R01082, EC 4.2.1.2). Catalysed by fumarate hydratase, class I: fumA (NCTC10697_03241); fumarate hydratase, class II: fumC-1 (NCTC10697_01547), fumC_2 (NCTC10697_03646).
- D-Glucose 1-phosphate <=> alpha-D-Glucose 6-phosphate (R00959, EC 5.4.2.2). Catalysed by phosphoglucomutase: pgm (NCTC10697_02382); phosphomannomutase / phosphoglucomutase: algC.
- alpha-D-Glucose 6-phosphate <=> beta-D-Glucose 6-phosphate (R02739, EC 5.1.3.15, 5.3.1.9). Catalysed by glucose-6-phosphate 1-epimerase: yeaD (NCTC10697_04430); glucose-6-phosphate isomerase: pgi (NCTC10697_03787).
- beta-D-Glucose 6-phosphate <=> D-Glucono-1,5-lactone 6-phosphate. beta-D-Glucose 6-phosphate + NADP+ <=> D-Glucono-1,5-lactone 6-phosphate + NADPH + H+ (R02736, EC 1.1.1.363, 1.1.1.49). Catalysed by glucose-6-phosphate 1-dehydrogenase: zwf_1 (NCTC10697_03102), zwf_2 (NCTC10697_03360).
- D-Glucono-1,5-lactone 6-phosphate <=> 6-Phospho-D-gluconate. D-Glucono-1,5-lactone 6-phosphate + H2O <=> 6-Phospho-D-gluconate (R02035, EC 3.1.1.31). Catalysed by 6-phosphogluconolactonase: pgl (NCTC10697_03359); 6-phosphogluconolactonase: pggL (NCTC10697_02013).
- 6-Phospho-D-gluconate <=> D-Ribulose 5-phosphate. 6-Phospho-D-gluconate + NADP+ <=> D-Ribulose 5-phosphate + CO2 + NADPH + H+ (R01528, EC 1.1.1.44). Catalysed by 6-phosphogluconate dehydrogenase: yqjI_2 (NCTC10697_03103).
- 6-Phospho-D-gluconate <=> D-Ribulose 5-phosphate. 6-Phospho-D-gluconate + NAD+ <=> D-Ribulose 5-phosphate + CO2 + NADH + H+ (R10221, EC 1.1.1.343). Catalysed by 6-phosphogluconate dehydrogenase: yqjI_2.
- beta-D-Glucose 6-phosphate <=> D-Glucono-1,5-lactone 6-phosphate. beta-D-Glucose 6-phosphate + NAD+ <=> D-Glucono-1,5-lactone 6-phosphate + NADH + H+ (R10907, EC 1.1.1.363). Catalysed by glucose-6-phosphate 1-dehydrogenase: zwf_1, zwf_2.
- alpha-D-Glucose 6-phosphate <=> beta-D-Fructose 6-phosphate (R02740, EC 5.3.1.9). Catalysed by glucose-6-phosphate isomerase: pgi.
- alpha-D-Glucose 6-phosphate <=> D-Fructose 6-phosphate (R13199, EC 5.3.1.9). Catalysed by glucose-6-phosphate isomerase: pgi.
- D-Glucose 1-phosphate <=> D-Glucose 6-phosphate (R08639, EC 5.4.2.2). Catalysed by phosphoglucomutase: pgm; phosphomannomutase / phosphoglucomutase: algC.
- D-Glucose 6-phosphate <=> D-Glucose. ATP + D-Glucose <=> ADP + D-Glucose 6-phosphate (R00299, EC 2.7.1.2). Catalysed by glucokinase: glk (NCTC10697_03371).
- D-Glucose <=> D-Glucono-1,5-lactone. D-Glucose + Quinone <=> D-Glucono-1,5-lactone + Hydroquinone (R00305, EC 1.1.5.9). Catalysed by glucose dehydrogenase: NCTC10697_01753.
- D-Glucono-1,5-lactone <=> D-Gluconic acid. D-Glucono-1,5-lactone + H2O <=> D-Gluconic acid (R01519, EC 3.1.1.17). Catalysed by gluconolactonase: gnl_2 (NCTC10697_01983).
- D-Gluconic acid <=> 6-Phospho-D-gluconate. ATP + D-Gluconic acid <=> ADP + 6-Phospho-D-gluconate (R01737, EC 2.7.1.12). Catalysed by gluconokinase: idnK (NCTC10697_03342).
- D-Glucose <=> D-Glucono-1,5-lactone. D-Glucose + Ubiquinone <=> D-Glucono-1,5-lactone + Ubiquinol (R06620, EC 1.1.5.2). Catalysed by quinoprotein glucose dehydrogenase: gcd_1 (NCTC10697_00334), gcd_2 (NCTC10697_00953), gcd_3 (NCTC10697_02460).
- D-Glucose 6-phosphate <=> D-Fructose 6-phosphate (R00771, EC 5.3.1.9). Catalysed by glucose-6-phosphate isomerase: pgi.
- 1D-myo-Inositol 3-phosphate <=> myo-Inositol. 1D-myo-Inositol 3-phosphate + H2O <=> myo-Inositol + Orthophosphate (R01187, EC 3.1.3.25). Catalysed by myo-inositol-1(or 4)-monophosphatase: suhB (NCTC10697_00911).
- myo-Inositol <=> 2,4,6/3,5-Pentahydroxycyclohexanone. myo-Inositol + NAD+ <=> 2,4,6/3,5-Pentahydroxycyclohexanone + NADH + H+ (R01183, EC 1.1.1.18). Catalysed by myo-inositol 2-dehydrogenase / D-chiro-inositol 1-dehydrogenase: iolG_1 (NCTC10697_01804), iolG_2 (NCTC10697_02643).
- Starch <=> D-Glucose 1-phosphate. Starch + Orthophosphate <=> Amylose + D-Glucose 1-phosphate (R02111, EC 2.4.1.1). Catalysed by glycogen phosphorylase: malP (NCTC10697_04253); 4-alpha-glucanotransferase: malQ (NCTC10697_01781).
- Starch <=> Maltose + Dextrin. Starch <=> Dextrin + Maltose (R02112, EC 3.2.1.1). Catalysed by maltose alpha-D-glucosyltransferase / alpha-amylase: treS (NCTC10697_01775).
- Maltodextrin <=> Maltose. Maltodextrin + H2O <=> Maltose (R11262, EC 3.2.1.1). Catalysed by maltose alpha-D-glucosyltransferase / alpha-amylase: treS.
- L-Homoserine <=> O-Succinyl-L-homoserine. Succinyl-CoA + L-Homoserine <=> CoA + O-Succinyl-L-homoserine (R01777, EC 2.3.1.46). Catalysed by homoserine O-acetyltransferase/O-succinyltransferase: metX (NCTC10697_00293).
- Succinate <=> Succinyl-CoA. ATP + Succinate + CoA <=> ADP + Orthophosphate + Succinyl-CoA (R00405, EC 6.2.1.5). Catalysed by succinyl-CoA synthetase alpha subunit: sucD (NCTC10697_01480); succinyl-CoA synthetase beta subunit: sucC (NCTC10697_01479).
- Succinate <=> Fumarate. Quinone + Succinate <=> Hydroquinone + Fumarate (R02164, EC 1.3.5.1). Catalysed by succinate dehydrogenase flavoprotein subunit: sdhA (NCTC10697_01472); succinate dehydrogenase iron-sulfur subunit: sdhB (NCTC10697_01473); succinate dehydrogenase cytochrome b subunit: sdhC (NCTC10697_01470); succinate dehydrogenase membrane anchor subunit: sdhD (NCTC10697_01471).
- Succinate <=> Succinyl-CoA. Succinyl-CoA + Acetate <=> Acetyl-CoA + Succinate (R10343, EC 2.8.3.18). Catalysed by succinyl-CoA:acetate CoA-transferase: scpC (NCTC10697_04416).
- L-Threonine <=> Glycine. L-Threonine <=> Glycine + Acetaldehyde (R00751, EC 4.1.2.48). Catalysed by threonine aldolase: ltaE_1 (NCTC10697_00393), ltaE_2 (NCTC10697_03313).
- L-Threonine <=> 2-Oxobutanoate. L-Threonine <=> 2-Oxobutanoate + Ammonia (R00996, EC 4.3.1.19). Catalysed by threonine dehydratase: ilvA_1, tdcB, ilvA_2.
- Penicillin <=> 6-Aminopenicillanate. Penicillin + H2O <=> Carboxylate + 6-Aminopenicillanate (R02170, EC 3.5.1.11). Catalysed by penicillin G amidase: quiP_1 (NCTC10697_00121).
- Fe-coproporphyrin III <=> Coproporphyrin III. Fe-coproporphyrin III + 2 H+ <=> Coproporphyrin III + Fe2+ (R11329, EC 4.99.1.9). Catalysed by protoporphyrin/coproporphyrin ferrochelatase: hemH.
- Aminofructose 6-phosphate <=> Iminoerythrose 4-phosphate. Aminofructose 6-phosphate + D-Ribose 5-phosphate <=> Iminoerythrose 4-phosphate + Sedoheptulose 7-phosphate (R06590, EC 2.2.1.1). Catalysed by transketolase: tktA, dxs_2, tktB.
- AMP <=> ADP. ATP + AMP <=> 2 ADP (R00127, EC 2.7.4.3). Catalysed by adenylate kinase: adk (NCTC10697_03483).
- IMP <=> 1-(5'-Phosphoribosyl)-5-formamido-4-imidazolecarboxamide. IMP + H2O <=> 1-(5'-Phosphoribosyl)-5-formamido-4-imidazolecarboxamide (R01127, EC 3.5.4.10). Catalysed by phosphoribosylaminoimidazolecarboxamide formyltransferase / IMP cyclohydrolase: purH (NCTC10697_03985).
- IMP <=> Xanthosine 5'-phosphate. IMP + NAD+ + H2O <=> Xanthosine 5'-phosphate + NADH + H+ (R01130, EC 1.1.1.205). Catalysed by IMP dehydrogenase: guaB_1 (NCTC10697_00938).
- Xanthosine 5'-phosphate <=> Xanthine. Xanthosine 5'-phosphate + Diphosphate <=> Xanthine + 5-Phospho-alpha-D-ribose 1-diphosphate (R02142, EC 2.4.2.22, 2.4.2.8). Catalysed by hypoxanthine phosphoribosyltransferase: hpt (NCTC10697_03664); xanthine phosphoribosyltransferase: xpt (NCTC10697_00074).
- Xanthosine 5'-phosphate <=> Xanthosine. Xanthosine 5'-phosphate + H2O <=> Xanthosine + Orthophosphate (R02719, EC 3.1.3.5). Catalysed by 5'-nucleotidase: NCTC10697_01435; 5'/3'-nucleotidase: surE (NCTC10697_03430).
- Xanthosine <=> Xanthine. Xanthosine + Orthophosphate <=> Xanthine + alpha-D-Ribose 1-phosphate (R02297, EC 2.4.2.1). Catalysed by purine/pyrimidine-nucleoside phosphorylase: NCTC10697_01630.
- L-Asparagine <=> L-Aspartate. L-Asparagine + H2O <=> L-Aspartate + Ammonia (R00485, EC 3.5.1.1, 3.5.1.38). Catalysed by L-asparaginase: ansB_1 (NCTC10697_01912), ansA (NCTC10697_04438); glutamin-(asparagin-)ase: ansB_2.
- Sulfate <=> Adenylyl sulfate. ATP + Sulfate <=> Diphosphate + Adenylyl sulfate (R00529, EC 2.7.7.4). Catalysed by bifunctional enzyme CysN/CysC: cysNC (NCTC10697_03618); sulfate adenylyltransferase subunit 2: cysD (NCTC10697_03619).
- L-Asparagine <=> L-Aspartate. ATP + L-Aspartate + L-Glutamine + H2O <=> AMP + Diphosphate + L-Asparagine + L-Glutamate (R00578, EC 6.3.5.4). Catalysed by asparagine synthase (glutamine-hydrolysing): asnB (NCTC10697_01544).
- N-Acetylornithine <=> L-Ornithine. N-Acetylornithine + H2O <=> Acetate + L-Ornithine (R00669, EC 3.5.1.16). Catalysed by acetylornithine deacetylase: argE (NCTC10697_03723), argE_2 (NCTC10697_04248).
- Ethanol <=> Acetaldehyde. Ethanol + NADP+ <=> Acetaldehyde + NADPH + H+ (R00746, EC 1.1.1.2). Catalysed by alcohol dehydrogenase (NADP+): adhC2 (NCTC10697_01267).
- Ethanol <=> Acetaldehyde. Ethanol + NAD+ <=> Acetaldehyde + NADH + H+ (R00754, EC 1.1.1.1). Catalysed by S-(hydroxymethyl)glutathione dehydrogenase / alcohol dehydrogenase: frmA (NCTC10697_03434); alcohol dehydrogenase: adhB_2 (NCTC10697_03242).
- 5-Phosphoribosylamine <=> 5-Phospho-alpha-D-ribose 1-diphosphate. 5-Phosphoribosylamine + Diphosphate + L-Glutamate <=> L-Glutamine + 5-Phospho-alpha-D-ribose 1-diphosphate + H2O (R01072, EC 2.4.2.14). Catalysed by amidophosphoribosyltransferase: purF (NCTC10697_02590).
- L-Leucine <=> 4-Methyl-2-oxopentanoate. L-Leucine + H2O + NAD+ <=> 4-Methyl-2-oxopentanoate + Ammonia + NADH + H+ (R01088, EC 1.4.1.9). Catalysed by leucine dehydrogenase: ldh_1, ldh_2.
- L-Leucine <=> 4-Methyl-2-oxopentanoate. L-Leucine + 2-Oxoglutarate <=> 4-Methyl-2-oxopentanoate + L-Glutamate (R01090, EC 2.6.1.42). Catalysed by branched-chain amino acid aminotransferase: ilvE.
- Butanoyl-CoA <=> Crotonoyl-CoA. Butanoyl-CoA + FAD <=> FADH2 + Crotonoyl-CoA (R01175, EC 1.3.8.1, 1.3.8.7). Catalysed by butyryl-CoA dehydrogenase: NCTC10697_01870; acyl-CoA dehydrogenase: NCTC10697_01933, NCTC10697_02328, bbsG (NCTC10697_03132).
- alpha-D-Glucose <=> beta-D-Glucose (R01602, EC 5.1.3.3). Catalysed by aldose 1-epimerase: NCTC10697_01487, NCTC10697_02163.
- beta-D-Glucose <=> beta-D-Glucose 6-phosphate. ATP + beta-D-Glucose <=> ADP + beta-D-Glucose 6-phosphate (R01600, EC 2.7.1.2). Catalysed by glucokinase: glk.
- Apo-[acyl-carrier protein] <=> Acyl-carrier protein. CoA + Apo-[acyl-carrier protein] <=> Adenosine 3',5'-bisphosphate + Acyl-carrier protein (R01625, EC 2.7.8.7). Catalysed by enterobactin synthetase component D / holo-[acyl-carrier protein] synthase: NCTC10697_01116.
- alpha-D-Glucose <=> alpha-D-Glucose 6-phosphate. ATP + alpha-D-Glucose <=> ADP + alpha-D-Glucose 6-phosphate (R01786, EC 2.7.1.2). Catalysed by glucokinase: glk.
- (S)-3-Hydroxybutanoyl-CoA <=> Acetoacetyl-CoA. (S)-3-Hydroxybutanoyl-CoA + NAD+ <=> Acetoacetyl-CoA + NADH + H+ (R01975, EC 1.1.1.35). Catalysed by 3-hydroxyacyl-CoA dehydrogenase / enoyl-CoA hydratase / 3-hydroxybutyryl-CoA epimerase / enoyl-CoA isomerase: fadB (NCTC10697_01330).
- N-Acetylornithine <=> N-Acetyl-L-glutamate 5-semialdehyde. N-Acetylornithine + 2-Oxoglutarate <=> N-Acetyl-L-glutamate 5-semialdehyde + L-Glutamate (R02283, EC 2.6.1.11). Catalysed by acetylornithine/N-succinyldiaminopimelate aminotransferase: argD4 (NCTC10697_00431).
- Prunasin <=> Mandelonitrile. Prunasin + H2O <=> Mandelonitrile + D-Glucose (R02558, EC 3.2.1.21). Catalysed by beta-glucosidase: bglX.
- Prunasin <=> Amygdalin. Prunasin + D-Glucose <=> Amygdalin + H2O (R02985, EC 3.2.1.21). Catalysed by beta-glucosidase: bglX.
- (S)-3-Hydroxybutanoyl-CoA <=> Crotonoyl-CoA. (S)-3-Hydroxybutanoyl-CoA <=> Crotonoyl-CoA + H2O (R03026, EC 4.2.1.17). Catalysed by enoyl-CoA hydratase: echA8_1 (NCTC10697_01871), echA8_3 (NCTC10697_02068); 3-hydroxyacyl-CoA dehydrogenase / enoyl-CoA hydratase / 3-hydroxybutyryl-CoA epimerase / enoyl-CoA isomerase: fadB.
- (S)-2-Methylbutanoyl-CoA <=> 2-Methylbut-2-enoyl-CoA. (S)-2-Methylbutanoyl-CoA + Acceptor <=> 2-Methylbut-2-enoyl-CoA + Reduced acceptor (R03172, EC 1.3.8.1, 1.3.8.7). Catalysed by butyryl-CoA dehydrogenase: NCTC10697_01870; acyl-CoA dehydrogenase: NCTC10697_01933, NCTC10697_02328, bbsG.
- Links (S)-2-Methylbutanoyl-CoA and CoA. (S)-2-Methylbutanoyl-CoA + Enzyme N6-(dihydrolipoyl)lysine <=> CoA + [Dihydrolipoyllysine-residue (2-methylpropanoyl)transferase] S-(2-methylbutanoyl)dihydrolipoyllysine (R03174, EC 2.3.1.168). Catalysed by 2-oxoisovalerate dehydrogenase E2 component (dihydrolipoyl transacylase): bkdB (NCTC10697_02846).
- 5-Phosphoribosylamine <=> 5'-Phosphoribosylglycinamide. ATP + 5-Phosphoribosylamine + Glycine <=> ADP + Orthophosphate + 5'-Phosphoribosylglycinamide (R04144, EC 6.3.4.13). Catalysed by phosphoribosylamine---glycine ligase: purD (NCTC10697_03986).
- 5'-Phosphoribosylglycinamide <=> 5'-Phosphoribosyl-N-formylglycinamide. 10-Formyltetrahydrofolate + 5'-Phosphoribosylglycinamide <=> Tetrahydrofolate + 5'-Phosphoribosyl-N-formylglycinamide (R04325, EC 2.1.2.2). Catalysed by phosphoribosylglycinamide formyltransferase 1: purN (NCTC10697_01142).
- 5'-Phosphoribosyl-N-formylglycinamide <=> 2-(Formamido)-N1-(5'-phosphoribosyl)acetamidine. ATP + 5'-Phosphoribosyl-N-formylglycinamide + L-Glutamine + H2O <=> ADP + Orthophosphate + 2-(Formamido)-N1-(5'-phosphoribosyl)acetamidine + L-Glutamate (R04463, EC 6.3.5.3). Catalysed by phosphoribosylformylglycinamidine synthase: purL (NCTC10697_03534).
- 2-(Formamido)-N1-(5'-phosphoribosyl)acetamidine <=> Aminoimidazole ribotide. ATP + 2-(Formamido)-N1-(5'-phosphoribosyl)acetamidine <=> ADP + Orthophosphate + Aminoimidazole ribotide (R04208, EC 6.3.3.1). Catalysed by phosphoribosylformylglycinamidine cyclo-ligase: purM (NCTC10697_01143).
- Aminoimidazole ribotide <=> 5-Carboxyamino-1-(5-phospho-D-ribosyl)imidazole. ATP + Aminoimidazole ribotide + HCO3- <=> ADP + Orthophosphate + 5-Carboxyamino-1-(5-phospho-D-ribosyl)imidazole (R07404, EC 6.3.4.18). Catalysed by 5-(carboxyamino)imidazole ribonucleotide synthase: purK (NCTC10697_04433).
- 5-Carboxyamino-1-(5-phospho-D-ribosyl)imidazole <=> 1-(5-Phospho-D-ribosyl)-5-amino-4-imidazolecarboxylate (R07405, EC 5.4.99.18). Catalysed by 5-(carboxyamino)imidazole ribonucleotide mutase: purE (NCTC10697_04434).
- 1-(5-Phospho-D-ribosyl)-5-amino-4-imidazolecarboxylate <=> 1-(5'-Phosphoribosyl)-5-amino-4-(N-succinocarboxamide)-imidazole. ATP + 1-(5-Phospho-D-ribosyl)-5-amino-4-imidazolecarboxylate + L-Aspartate <=> ADP + Orthophosphate + 1-(5'-Phosphoribosyl)-5-amino-4-(N-succinocarboxamide)-imidazole (R04591, EC 6.3.2.6). Catalysed by phosphoribosylaminoimidazole-succinocarboxamide synthase: purC (NCTC10697_01358).
- 1-(5'-Phosphoribosyl)-5-amino-4-(N-succinocarboxamide)-imidazole <=> 1-(5'-Phosphoribosyl)-5-amino-4-imidazolecarboxamide. 1-(5'-Phosphoribosyl)-5-amino-4-(N-succinocarboxamide)-imidazole <=> Fumarate + 1-(5'-Phosphoribosyl)-5-amino-4-imidazolecarboxamide (R04559, EC 4.3.2.2). Catalysed by adenylosuccinate lyase: purB (NCTC10697_01520).
- 1-(5'-Phosphoribosyl)-5-amino-4-imidazolecarboxamide <=> 1-(5'-Phosphoribosyl)-5-formamido-4-imidazolecarboxamide. 10-Formyltetrahydrofolate + 1-(5'-Phosphoribosyl)-5-amino-4-imidazolecarboxamide <=> Tetrahydrofolate + 1-(5'-Phosphoribosyl)-5-formamido-4-imidazolecarboxamide (R04560, EC 2.1.2.3). Catalysed by phosphoribosylaminoimidazolecarboxamide formyltransferase / IMP cyclohydrolase: purH.
- 5'-Phosphoribosylglycinamide <=> 5'-Phosphoribosyl-N-formylglycinamide. Formate + ATP + 5'-Phosphoribosylglycinamide <=> ADP + Orthophosphate + 5'-Phosphoribosyl-N-formylglycinamide (R06974, EC 6.3.1.21). Catalysed by phosphoribosylglycinamide formyltransferase 2: purT (NCTC10697_03526).
- (2S,3S)-3-Hydroxy-2-methylbutanoyl-CoA <=> 2-Methylacetoacetyl-CoA. (2S,3S)-3-Hydroxy-2-methylbutanoyl-CoA + NAD+ <=> 2-Methylacetoacetyl-CoA + NADH + H+ (R04203, EC 1.1.1.35). Catalysed by 3-hydroxyacyl-CoA dehydrogenase / enoyl-CoA hydratase / 3-hydroxybutyryl-CoA epimerase / enoyl-CoA isomerase: fadB.
- (2S,3S)-3-Hydroxy-2-methylbutanoyl-CoA <=> 2-Methylbut-2-enoyl-CoA. (2S,3S)-3-Hydroxy-2-methylbutanoyl-CoA <=> 2-Methylbut-2-enoyl-CoA + H2O (R04204, EC 4.2.1.17). Catalysed by enoyl-CoA hydratase: echA8_1, echA8_3; 3-hydroxyacyl-CoA dehydrogenase / enoyl-CoA hydratase / 3-hydroxybutyryl-CoA epimerase / enoyl-CoA isomerase: fadB.
- 2-Octaprenyl-6-methoxy-1,4-benzoquinone <=> 2-Octaprenyl-3-methyl-6-methoxy-1,4-benzoquinone. 2-Octaprenyl-6-methoxy-1,4-benzoquinone + S-Adenosyl-L-methionine <=> 2-Octaprenyl-3-methyl-6-methoxy-1,4-benzoquinone + S-Adenosyl-L-homocysteine (R04990). Catalysed by demethylmenaquinone methyltransferase / 2-methoxy-6-polyprenyl-1,4-benzoquinol methylase: ubiE_2.
- 2-Octaprenyl-3-methyl-5-hydroxy-6-methoxy-1,4-benzoquinone <=> Ubiquinone-8. 2-Octaprenyl-3-methyl-5-hydroxy-6-methoxy-1,4-benzoquinone + S-Adenosyl-L-methionine <=> Ubiquinone-8 + S-Adenosyl-L-homocysteine (R05614, EC 2.1.1.64). Catalysed by 2-polyprenyl-6-hydroxyphenyl methylase / 3-demethylubiquinone-9 3-methyltransferase: ubiG.
- Tabtoxinine-beta-lactam <=> N1-Acetyl-tabtoxinine-beta-lactam. Acetyl-CoA + Tabtoxinine-beta-lactam <=> CoA + N1-Acetyl-tabtoxinine-beta-lactam (R10893, EC 2.3.1.-). Catalysed by acetyltransferase: ttr (NCTC10697_04017).
- UDP-glucose <=> D-Glucose 1-phosphate. UTP + D-Glucose 1-phosphate <=> Diphosphate + UDP-glucose (R00289, EC 2.7.7.9). Catalysed by UTP--glucose-1-phosphate uridylyltransferase: gtaB (NCTC10697_02366).
- D-Fructose <=> D-Fructose 6-phosphate. ATP + D-Fructose <=> ADP + D-Fructose 6-phosphate (R00760, EC 2.7.1.4). Catalysed by fructokinase: iolC_2 (NCTC10697_02191).
- (S)-3-Methyl-2-oxopentanoic acid + Enzyme N6-(lipoyl)lysine <=> [Dihydrolipoyllysine-residue (2-methylpropanoyl)transferase] S-(2-methylbutanoyl)dihydrolipoyllysine + CO2 (R04225, EC 1.2.4.4). Catalysed by 2-oxoisovalerate dehydrogenase E1 component subunit alpha: bkdA1 (NCTC10697_02844); 2-oxoisovalerate dehydrogenase E1 component subunit beta: bkdA2 (NCTC10697_02845).
- Enzyme N6-(dihydrolipoyl)lysine + NAD+ <=> Enzyme N6-(lipoyl)lysine + NADH + H+ (R07618, EC 1.8.1.4). Catalysed by dihydrolipoyl dehydrogenase: lpdG, lpdV.

[Other genes on the map]
- glpE (NCTC10697_00455): thiosulfate sulfurtransferase GlpE [K02439; EC 2.8.1.1]
- plsX (NCTC10697_01237): fatty acid/phospholipid synthesis protein PlsX [K03621; EC 2.3.1.274]
- pvdA (NCTC10697_03110): L-ornithine 5-monooxygenase PvdA [K10531; EC 1.14.13.195, 1.14.13.196]
- iucA (NCTC10697_01376): iron transporter [K28704; EC 6.3.2.-]

[Modules complete in this genome]
- Valine/isoleucine biosynthesis, pyruvate => valine / 2-oxobutanoate => isoleucine (M00019)
- Cysteine biosynthesis, serine => cysteine (M00021)
- Shikimate pathway, phosphoenolpyruvate + erythrose-4P => chorismate (M00022)
- Tryptophan biosynthesis, chorismate => tryptophan (M00023)
- Phenylalanine biosynthesis, chorismate => phenylpyruvate => phenylalanine (M00024)
- Riboflavin biosynthesis, plants and bacteria, GTP => riboflavin/FMN/FAD (M00125)
- Histidine biosynthesis, PRPP => histidine (M00026)
- Tyrosine biosynthesis, chorismate => arogenate => tyrosine (M00040)
- Ubiquinone biosynthesis, prokaryotes, chorismate (+ polyprenyl-PP) => ubiquinol (M00117)
- Threonine biosynthesis, aspartate => homoserine => threonine (M00018)
- Heme biosynthesis, plants and bacteria, glutamate => heme (M00121)
- Leucine biosynthesis, 2-oxoisovalerate => 2-oxoisocaproate (M00432)
- Siroheme biosynthesis, glutamyl-tRNA => siroheme (M00846)
- dTDP-L-Rha biosynthesis, Glc-1P => dTDP-L-Rha (M00793)
